Naphthalene degradation in Bifidobacterium longum subsp. longum (strain BBMN68)
Subsystem of Path2Models BMID000000141387, a genome-scale metabolic model of Bifidobacterium longum subsp. longum (strain BBMN68). It holds 2 reactions and 2 genes.
The model assigns no subsystems; reactions are grouped by the KEGG pathway of their KEGG reaction, so a group may be only a fragment of its pathway. Arrows are two-way because the pipeline did not curate directions.

reaction | equation | compartment | EC | gene rule | PMID
MNXR16994_i: 1-hydroxymethylnaphthalene:NAD+ oxidoreductase | H(+) + NADH(2-) + 1-naphthaldehyde <=> (1-naphthyl)methanol + NAD(+) | intracellular | 1.1.1.1 | BBMN68_1612 or BBMN68_838 | -
MNXR12173_i: (2-naphthyl)methanol:NAD+ oxidoreductase | H(+) + NADH(2-) + 2-naphthaldehyde <=> (2-naphthyl)methanol + NAD(+) | intracellular | 1.1.1.1, 1.1.1.90 | BBMN68_1612 or BBMN68_838 | -

Genes: BBMN68_1612, BBMN68_838